AGORA2 Pseudomonas aeruginosa PADK2 CF510: CoA synthesis
Organism: Pseudomonas aeruginosa PADK2 CF510
13 reactions and 13 genes.
Reactions are grouped by the subsystem they have in other AGORA2 strains.

1. ATP:Pantothenate 4-Phosphotransferase, EC 2.7.1.33
   ATP + pantetheine <=> ADP + H+ + Pantetheine 4-phosphate  (cytoplasm)
   Genes: 1134459.3.4830_9.peg

2. Phosphopantetheine Adenylyltransferase (Ec 2.7.7.3)
   ATP + H+ + Pantetheine 4-phosphate => Dephospho-CoA + Diphosphate  (cytoplasm)
   Genes: 1134459.3.4524_15.peg

3. Dephospho Coenzyme A Kinase, EC 2.7.1.24
   ATP + Dephospho-CoA => ADP + CoA + H+  (cytoplasm)
   Genes: 1134459.3.734_12.peg

4. 2 dehydropantoate formaldehyde lyase 3 methyl 2 oxobutanoate forming
   2-Dehydropantoate <=> 3-methyl-2-oxobutanoate + formaldehyde  (cytoplasm)
   Genes: CF510_RS34480

5. 3-methyl-2-oxobutanoate hydroxymethyltransferase, EC 2.1.2.11
   3-methyl-2-oxobutanoate + H2O + 5,10-Methylenetetrahydrofolate => 2-Dehydropantoate + 5,6,7,8-Tetrahydrofolate  (cytoplasm)
   Genes: 1134459.3.144.peg or 1134459.3.4196.peg

6. 2-dehydropantoate 2-reductase, EC 1.1.1.169
   2-Dehydropantoate + H+ + NADPH => NADP+ + (R)-Pantoate  (cytoplasm)
   Genes: 1134459.3.4038.peg or 1134459.3.597.peg

7. pantothenate synthase, EC 6.3.2.1
   beta-alanine + ATP + (R)-Pantoate => AMP + H+ + (R)-Pantothenate + Diphosphate  (cytoplasm)
   Genes: 1134459.3.145.peg

8. Pantothenate Kinase, EC 2.7.1.33
   ATP + (R)-Pantothenate => D-4-Phosphopantothenate + ADP + H+  (cytoplasm)
   Genes: 1134459.3.4830_9.peg

9. Phosphopantothenate-Cysteine Ligase, EC 6.3.2.-, 6.3.2.5
   D-4-Phosphopantothenate + ATP + L-cysteine => N-((R)-4-Phosphopantothenoyl)-L-cysteine + AMP + H+ + Diphosphate  (cytoplasm)
   Genes: CF510_RS46145

10. Phosphopantothenoylcysteine Decarboxylase, EC 4.1.1.36
   N-((R)-4-Phosphopantothenoyl)-L-cysteine + H+ => CO2 + Pantetheine 4-phosphate  (cytoplasm)
   Genes: 1134459.3.2707.peg

11. (R)-4-Phosphopantothenate:L-Cysteine Ligase Ec:6.3.2.5
   D-4-Phosphopantothenate + CTP + L-cysteine => N-((R)-4-Phosphopantothenoyl)-L-cysteine + CMP + H+ + Diphosphate  (cytoplasm)
   Genes: 1134459.3.2707.peg

12. acyl-carrier protein synthase, EC 2.7.8.7
   apoprotein + CoA => acyl carrier protein + H+ + adenosine 3,5-bismonophosphate(4-)  (cytoplasm)
   Genes: CF510_RS37890

13. [acyl-carrier-protein] phosphodiesterase, EC 3.1.4.14
   acyl carrier protein + H2O => apoprotein + H+ + Pantetheine 4-phosphate  (cytoplasm)
   Genes: CF510_RS35800